Pathway: Styrene degradation - Idiomarina sp. OXR-189
KEGG pathway idx00643
Organism: Idiomarina sp. OXR-189 (Prokaryotes > Bacteria > other Gammaproteobacteria > Idiomarina)
Projected from a reference pathway through KEGG orthologs, so not all of it need apply to this organism.
Only part of this genome's gene assignments is listed here.
Class: Metabolism > Xenobiotics biodegradation and metabolism

## Reactions
  4-Maleylacetoacetate <=> 4-Fumarylacetoacetate (R03181, EC 5.2.1.2). Catalysed by maleylacetoacetate isomerase: maiA (UM402_06070).
